Cardiolipin Biosynthesis CL(18:0/20:3(11Z,14Z,17Z)/20:5(5Z,8Z,11Z,14Z,17Z)/16:1(9Z)) (SMP0332289)

Organism: Mus musculus
Category: Metabolite Pathway / Metabolic

Description:
Cardiolipin (CL) is an important component of the inner mitochondrial membrane where it constitutes about 20% of the total lipid composition. It is essential for the optimal function of numerous enzymes that are involved in mitochondrial energy metabolism (Wikipedia). Cardiolipin biosynthesis occurs mainly in the mitochondria, but there also exists an alternative synthesis route for CDP-diacylglycerol that takes place in the endoplasmic reticulum. This second route may supplement this pathway. All membrane-localized enzymes are coloured dark green in the image. First, dihydroxyacetone phosphate (or glycerone phosphate) from glycolysis is used by the cytosolic enzyme glycerol-3-phosphate dehydrogenase [NAD(+)] to synthesize sn-glycerol 3-phosphate. Second, the mitochondrial outer membrane enzyme glycerol-3-phosphate acyltransferase esterifies an acyl-group to the sn-1 position of sn-glycerol 3-phosphate to form 1-acyl-sn-glycerol 3-phosphate (lysophosphatidic acid or LPA). Third, the enzyme 1-acyl-sn-glycerol-3-phosphate acyltransferase converts LPA into phosphatidic acid (PA or 1,2-diacyl-sn-glycerol 3-phosphate) by esterifying an acyl-group to the sn-2 position of the glycerol backbone. PA is then transferred to the inner mitochondrial membrane to continue cardiolipin synthesis. Fourth, magnesium-dependent phosphatidate cytidylyltransferase catalyzes the conversion of PA into CDP-diacylglycerol. Fifth, CDP-diacylglycerol--glycerol-3-phosphate 3-phosphatidyltransferase synthesizes phosphatidylglycerophosphate (PGP). Sixth, phosphatidylglycerophosphatase and protein-tyrosine phosphatase dephosphorylates PGP to form phosphatidylglycerol (PG). Last, cardiolipin synthase catalyzes the synthesis of cardiolipin by transferring a phosphatidyl group from a second CDP-diacylglycerol to PG. It requires a divalent metal cation cofactor.

Proteins:
Glycerol-3-phosphate dehydrogenase [NAD(+)], cytoplasmic (Gpd1, P13707); Glycerol-3-phosphate dehydrogenase [NAD(+)], cytoplasmic (Gpd1, Q5DTS5); 1-Acyl-sn-glycerol-3-phosphate acyltransferase epsilon (Agpat5, Q9D1E8); 1-acyl-sn-glycerol-3-phosphate acyltransferase epsilon (Agpat5, Q8CGN6); Phosphatidate cytidylyltransferase 2 (Cds2, Q99L43); Phosphatidate cytidylyltransferase 2 (Cds2, Q6NSU1); CDP-diacylglycerol--glycerol-3-phosphate 3-phosphatidyltransferase, mitochondrial (Pgs1, Q8BHF7); CDP-diacylglycerol--glycerol-3-phosphate 3-phosphatidyltransferase, mitochondrial (Pgs1, Q8R4R7); Phosphatidylglycerophosphatase and protein-tyrosine phosphatase 1 (Ptpmt1, Q66GT5); Phosphatidylglycerophosphatase and protein-tyrosine phosphatase 1 (Ptpmt1, Q9D622); Glycerol-3-phosphate acyltransferase; Cardiolipin synthase

Genes in the diagram:
Gpam, Crls1

Metabolites:
Coenzyme A; Cytidine monophosphate; Cytidine triphosphate; Dihydroxyacetone phosphate; Eicosatrienoyl-CoA; Glycerol 3-phosphate; Heptadecanoyl-CoA; Hydrogen Ion; LysoPA(18:0/0:0); NAD; NADH; PG(16:0/16:0); Phosphate; Pyrophosphate; Water

Reactions among these elements:
1. Dihydroxyacetone phosphate + NADH => Glycerol 3-phosphate + NAD; enzyme: Glycerol-3-phosphate dehydrogenase [NAD(+)], cytoplasmic (Gpd1)

References:
PMID 3027100, PMID 3755721, PMID 3015943, PMID 1721057, PMID 16682971, PMID 16141072